A KEGG organism pathway
Organism: Microbacterium hominis (Prokaryotes > Bacteria > Actinomycetota > Microbacterium)
Derived from the reference map by orthology, which does not show that the pathway is active here.
Only part of this genome's gene assignments is listed here.

Reactions
  Hydrogen sulfide => L-Cysteine. O-Acetyl-L-serine + Hydrogen sulfide <=> L-Cysteine + Acetate (R00897, EC 2.5.1.47). Catalysed by cysteine synthase: cysK (CXR34_13075).

The pathway described above: Sulfur cycle - Microbacterium hominis
KEGG pathway mhos01320
Class: Pathway map

Modules complete in this genome
  Cysteine biosynthesis, serine => cysteine (M00021)
